A KEGG organism pathway
Organism: Pseudoalteromonas sp. Bsw20308 (Prokaryotes > Bacteria > other Gammaproteobacteria > Pseudoalteromonas)
Genes are placed on KEGG's reference pathway by orthology. The organism may not use every step.

[Reaction sequence 1]
1) Pyruvate + Thiamin diphosphate => 2-(alpha-Hydroxyethyl)thiamine diphosphate. Pyruvate + Thiamin diphosphate <=> 2-(alpha-Hydroxyethyl)thiamine diphosphate + CO2 (R00014, EC 1.2.4.1). Catalysed by pyruvate dehydrogenase E1 component: aceE (D172_002350).
2) 2-(alpha-Hydroxyethyl)thiamine diphosphate + Enzyme N6-(lipoyl)lysine <=> [Dihydrolipoyllysine-residue acetyltransferase] S-acetyldihydrolipoyllysine + Thiamin diphosphate (R03270, EC 1.2.4.1). Catalysed by pyruvate dehydrogenase E1 component: aceE.
3) [Dihydrolipoyllysine-residue acetyltransferase] S-acetyldihydrolipoyllysine => Acetyl-CoA + Enzyme N6-(dihydrolipoyl)lysine. Acetyl-CoA + Enzyme N6-(dihydrolipoyl)lysine <=> CoA + [Dihydrolipoyllysine-residue acetyltransferase] S-acetyldihydrolipoyllysine (R02569, EC 2.3.1.12). Catalysed by pyruvate dehydrogenase E2 component (dihydrolipoyllysine-residue acetyltransferase): aceF (D172_002355).
Alternative to steps 1-3: Pyruvate => Acetyl-CoA. Pyruvate + CoA + NAD+ <=> Acetyl-CoA + CO2 + NADH + H+ (R00209, EC 1.2.1.104). Catalysed by pyruvate dehydrogenase E1 component: aceE; dihydrolipoyl dehydrogenase: D172_002360, D172_013595; pyruvate dehydrogenase E2 component (dihydrolipoyllysine-residue acetyltransferase): aceF.
4) Enzyme N6-(dihydrolipoyl)lysine <=> Enzyme N6-(lipoyl)lysine. Enzyme N6-(dihydrolipoyl)lysine + NAD+ <=> Enzyme N6-(lipoyl)lysine + NADH + H+ (R07618, EC 1.8.1.4). Catalysed by dihydrolipoyl dehydrogenase: D172_002360, D172_013595.

[Reaction sequence 2]
1) Octanoyl-[acp] => [Lipoyl-carrier protein E2]-N6-octanoyl-L-lysine. Octanoyl-[acp] + Lipoyl-carrier protein E2 <=> [Lipoyl-carrier protein E2]-N6-octanoyl-L-lysine + Acyl-carrier protein (R12427, EC 2.3.1.181). Catalysed by lipoyl(octanoyl) transferase: D172_012195.
2) [Lipoyl-carrier protein E2]-N6-octanoyl-L-lysine => Enzyme N6-(dihydrolipoyl)lysine. [Lipoyl-carrier protein E2]-N6-octanoyl-L-lysine + [Fe-S] cluster scaffold protein carrying a [4Fe-4S]2+ cluster + 2 S-Adenosyl-L-methionine + 2 Reduced [2Fe-2S] ferredoxin + 8 H+ <=> Enzyme N6-(dihydrolipoyl)lysine + [Fe-S] cluster scaffold protein + 2 Hydrogen sulfide + 4 Fe2+ + 2 L-Methionine + 2 5'-Deoxyadenosine + 2 Oxidized [2Fe-2S] ferredoxin (R12423, EC 2.8.1.8). Catalysed by lipoyl synthase: D172_012200.
3) From the substrate of step 1: Octanoyl-[acp] => [Glycine cleavage system H]-N6-octanoyl-L-lysine. Octanoyl-[acp] + Glycine cleavage system H <=> [Glycine cleavage system H]-N6-octanoyl-L-lysine + Acyl-carrier protein (R12428, EC 2.3.1.181). Catalysed by lipoyl(octanoyl) transferase: D172_012195.
4) [Glycine cleavage system H]-N6-octanoyl-L-lysine => Dihydrolipoylprotein. [Glycine cleavage system H]-N6-octanoyl-L-lysine + [Fe-S] cluster scaffold protein carrying a [4Fe-4S]2+ cluster + 2 S-Adenosyl-L-methionine + 2 Reduced [2Fe-2S] ferredoxin + 8 H+ <=> Dihydrolipoylprotein + [Fe-S] cluster scaffold protein + 2 Hydrogen sulfide + 4 Fe2+ + 2 L-Methionine + 2 5'-Deoxyadenosine + 2 Oxidized [2Fe-2S] ferredoxin (R12424, EC 2.8.1.8). Catalysed by lipoyl synthase: D172_012200.

[Reaction sequence 3]
1) Glycine + Lipoylprotein <=> [Protein]-S8-aminomethyldihydrolipoyllysine + CO2 (R03425, EC 1.4.4.2). Catalysed by glycine cleavage system P protein (glycine dehydrogenase): D172_003790.
2) [Protein]-S8-aminomethyldihydrolipoyllysine + Tetrahydrofolate <=> Dihydrolipoylprotein + 5,10-Methylenetetrahydrofolate + Ammonia (R04125, EC 2.1.2.10). Catalysed by glycine cleavage system T protein (aminomethyltransferase): gcvT (D172_003780).
3) Dihydrolipoylprotein <=> Lipoylprotein. Dihydrolipoylprotein + NAD+ <=> Lipoylprotein + NADH + H+ (R03815, EC 1.8.1.4). Catalysed by dihydrolipoyl dehydrogenase: D172_002360, D172_013595.
4) From the substrate of step 2: Glycine + Tetrahydrofolate => Ammonia + 5,10-Methylenetetrahydrofolate. Glycine + Tetrahydrofolate + NAD+ <=> 5,10-Methylenetetrahydrofolate + Ammonia + CO2 + NADH + H+ (R01221, EC 1.4.1.27). Catalysed by glycine cleavage system P protein (glycine dehydrogenase): D172_003790; dihydrolipoyl dehydrogenase: D172_002360, D172_013595; glycine cleavage system T protein (aminomethyltransferase): gcvT; glycine cleavage system H protein: D172_003785.

[Further reactions]
Links Enzyme N6-(dihydrolipoyl)lysine + 2-Methylpropanoyl-CoA and [Dihydrolipoyllysine-residue (2-methylpropanoyl)transferase] S-(2-methylpropanoyl)dihydrolipoyllysine. 2-Methylpropanoyl-CoA + Enzyme N6-(dihydrolipoyl)lysine <=> CoA + [Dihydrolipoyllysine-residue (2-methylpropanoyl)transferase] S-(2-methylpropanoyl)dihydrolipoyllysine (R02662, EC 2.3.1.168). Catalysed by 2-oxoisovalerate dehydrogenase E2 component (dihydrolipoyl transacylase): D172_008430.
Links Enzyme N6-(dihydrolipoyl)lysine + (S)-2-Methylbutanoyl-CoA and [Dihydrolipoyllysine-residue (2-methylpropanoyl)transferase] S-(2-methylbutanoyl)dihydrolipoyllysine. (S)-2-Methylbutanoyl-CoA + Enzyme N6-(dihydrolipoyl)lysine <=> CoA + [Dihydrolipoyllysine-residue (2-methylpropanoyl)transferase] S-(2-methylbutanoyl)dihydrolipoyllysine (R03174, EC 2.3.1.168). Catalysed by 2-oxoisovalerate dehydrogenase E2 component (dihydrolipoyl transacylase): D172_008430.
Links Enzyme N6-(dihydrolipoyl)lysine + 3-Methylbutanoyl-CoA and [Dihydrolipoyllysine-residue (2-methylpropanoyl)transferase] S-(3-methylbutanoyl)dihydrolipoyllysine. 3-Methylbutanoyl-CoA + Enzyme N6-(dihydrolipoyl)lysine <=> CoA + [Dihydrolipoyllysine-residue (2-methylpropanoyl)transferase] S-(3-methylbutanoyl)dihydrolipoyllysine (R04097, EC 2.3.1.168). Catalysed by 2-oxoisovalerate dehydrogenase E2 component (dihydrolipoyl transacylase): D172_008430.
2-Oxoglutarate + Thiamin diphosphate => 3-Carboxy-1-hydroxypropyl-ThPP. 2-Oxoglutarate + Thiamin diphosphate <=> 3-Carboxy-1-hydroxypropyl-ThPP + CO2 (R00621, EC 1.2.4.2). Catalysed by 2-oxoglutarate dehydrogenase E1 component: D172_008350.
3-Carboxy-1-hydroxypropyl-ThPP + Enzyme N6-(lipoyl)lysine <=> [Dihydrolipoyllysine-residue succinyltransferase] S-succinyldihydrolipoyllysine + Thiamin diphosphate (R03316, EC 1.2.4.2). Catalysed by 2-oxoglutarate dehydrogenase E1 component: D172_008350.
Links Thiamin diphosphate + 3-Methyl-2-oxobutanoic acid and 2-Methyl-1-hydroxypropyl-ThPP. 3-Methyl-2-oxobutanoic acid + Thiamin diphosphate <=> 2-Methyl-1-hydroxypropyl-ThPP + CO2 (R07599, EC 1.2.4.4). Catalysed by 2-oxoisovalerate dehydrogenase E1 component subunit alpha: D172_008420; 2-oxoisovalerate dehydrogenase E1 component subunit beta: D172_008425.
Links 2-Methyl-1-hydroxypropyl-ThPP + Enzyme N6-(lipoyl)lysine and Thiamin diphosphate + [Dihydrolipoyllysine-residue (2-methylpropanoyl)transferase] S-(2-methylpropanoyl)dihydrolipoyllysine. 2-Methyl-1-hydroxypropyl-ThPP + Enzyme N6-(lipoyl)lysine <=> [Dihydrolipoyllysine-residue (2-methylpropanoyl)transferase] S-(2-methylpropanoyl)dihydrolipoyllysine + Thiamin diphosphate (R07600, EC 1.2.4.4). Catalysed by 2-oxoisovalerate dehydrogenase E1 component subunit alpha: D172_008420; 2-oxoisovalerate dehydrogenase E1 component subunit beta: D172_008425.
Links Thiamin diphosphate + 4-Methyl-2-oxopentanoate and 3-Methyl-1-hydroxybutyl-ThPP. 4-Methyl-2-oxopentanoate + Thiamin diphosphate <=> 3-Methyl-1-hydroxybutyl-ThPP + CO2 (R07601, EC 1.2.4.4). Catalysed by 2-oxoisovalerate dehydrogenase E1 component subunit alpha: D172_008420; 2-oxoisovalerate dehydrogenase E1 component subunit beta: D172_008425.
Links 3-Methyl-1-hydroxybutyl-ThPP + Enzyme N6-(lipoyl)lysine and Thiamin diphosphate + [Dihydrolipoyllysine-residue (2-methylpropanoyl)transferase] S-(3-methylbutanoyl)dihydrolipoyllysine. 3-Methyl-1-hydroxybutyl-ThPP + Enzyme N6-(lipoyl)lysine <=> [Dihydrolipoyllysine-residue (2-methylpropanoyl)transferase] S-(3-methylbutanoyl)dihydrolipoyllysine + Thiamin diphosphate (R07602, EC 1.2.4.4). Catalysed by 2-oxoisovalerate dehydrogenase E1 component subunit alpha: D172_008420; 2-oxoisovalerate dehydrogenase E1 component subunit beta: D172_008425.
Links Thiamin diphosphate + (S)-3-Methyl-2-oxopentanoic acid and 2-Methyl-1-hydroxybutyl-ThPP. (S)-3-Methyl-2-oxopentanoic acid + Thiamin diphosphate <=> 2-Methyl-1-hydroxybutyl-ThPP + CO2 (R07603, EC 1.2.4.4). Catalysed by 2-oxoisovalerate dehydrogenase E1 component subunit alpha: D172_008420; 2-oxoisovalerate dehydrogenase E1 component subunit beta: D172_008425.
Links 2-Methyl-1-hydroxybutyl-ThPP + Enzyme N6-(lipoyl)lysine and Thiamin diphosphate + [Dihydrolipoyllysine-residue (2-methylpropanoyl)transferase] S-(2-methylbutanoyl)dihydrolipoyllysine. 2-Methyl-1-hydroxybutyl-ThPP + Enzyme N6-(lipoyl)lysine <=> [Dihydrolipoyllysine-residue (2-methylpropanoyl)transferase] S-(2-methylbutanoyl)dihydrolipoyllysine + Thiamin diphosphate (R07604, EC 1.2.4.4). Catalysed by 2-oxoisovalerate dehydrogenase E1 component subunit alpha: D172_008420; 2-oxoisovalerate dehydrogenase E1 component subunit beta: D172_008425.
[Dihydrolipoyllysine-residue succinyltransferase] S-glutaryldihydrolipoyllysine => Enzyme N6-(dihydrolipoyl)lysine + Glutaryl-CoA. Glutaryl-CoA + Enzyme N6-(dihydrolipoyl)lysine <=> CoA + [Dihydrolipoyllysine-residue succinyltransferase] S-glutaryldihydrolipoyllysine (R02571, EC 2.3.1.61). Catalysed by 2-oxoglutarate dehydrogenase E2 component (dihydrolipoamide succinyltransferase): D172_008355.
[Dihydrolipoyllysine-residue succinyltransferase] S-succinyldihydrolipoyllysine => Succinyl-CoA + Enzyme N6-(dihydrolipoyl)lysine. Succinyl-CoA + Enzyme N6-(dihydrolipoyl)lysine <=> CoA + [Dihydrolipoyllysine-residue succinyltransferase] S-succinyldihydrolipoyllysine (R02570, EC 2.3.1.61). Catalysed by 2-oxoglutarate dehydrogenase E2 component (dihydrolipoamide succinyltransferase): D172_008355.

Name of this pathway: Lipoic acid metabolism - Pseudoalteromonas sp. Bsw20308
KEGG pathway pbw00785
Class: Metabolism > Metabolism of cofactors and vitamins

[Modules complete in this genome]
Glycine cleavage system (M00621)
Pyruvate oxidation, pyruvate => acetyl-CoA (M00307)
Lipoic acid biosynthesis, plants and bacteria, octanoyl-ACP => dihydrolipoyl-E2/H (M00881)
